Folate metabolism in Enterococcus faecalis SF339
Subsystem of AGORA2 Enterococcus faecalis SF339, a genome-scale metabolic model of Enterococcus faecalis SF339, version 2.01. It holds 22 reactions and 15 genes.

- chorismate + L-glutamine → 4-amino-4-deoxychorismate + L-glutamate in the cytosol. 4-amino-4-deoxychorismate synthase (EC 2.6.1.85), no gene assigned. MetaNetX MNXR30623.
- 4-amino-4-deoxychorismate → 4-Aminobenzoate + H+ + Pyruvate in the cytosol. 4-aminobenzoate synthase (EC 4.1.3.38), no gene assigned. MetaNetX MNXR467.
- 2-Amino-4-hydroxy-6-hydroxymethyl-7,8-dihydropteridine + 4-Aminobenzoate → Dihydropteroate + H2O in the cytosol. dihydropteroate synthase (EC 2.5.1.15), encoded by WOG_RS18890. MetaNetX MNXR1587.
- ATP + Dihydropteroate + L-glutamate → ADP + 7,8-Dihydrofolate + H+ + phosphate in the cytosol. dihydrofolate synthase (EC 6.3.2.12), encoded by 1169305.3.2670_11_19.peg. MetaNetX MNXR32670.
- 7,8-Dihydrofolate + NADP+ ⇌ Folate + NADPH in the cytosol. dihydrofolate reductase (EC 1.5.1.3), encoded by WOG_RS11345. MetaNetX MNXR2269.
- 7,8-Dihydrofolate + H+ + NADPH ⇌ NADP+ + 5,6,7,8-Tetrahydrofolate in the cytosol. Dihydrofolate Reductase (EC 1.5.1.3), encoded by 1169305.3.1482_12.peg or 1169305.3.392_12.peg. Rhea 15012; KEGG R00939; MetaNetX MNXR97401.
- ATP + L-glutamate + 5,6,7,8-Tetrahydrofolate → ADP + H+ + phosphate + Tetrahydrofolyl-[Glu](2) in the cytosol. TetrahydrofolateL-glutamate gamma-ligase (ADP-forming) (EC 6.3.2.17), encoded by 1169305.3.2670_11_19.peg. MetaNetX MNXR82872.
- ATP + Formate + 5,6,7,8-Tetrahydrofolate → 10-Formyltetrahydrofolate + ADP + phosphate in the cytosol. Formate-Tetrahydrofolate Ligase (EC 6.3.2.17), encoded by WOG_RS12040. MetaNetX MNXR2319.
- 10-Formyltetrahydrofolate + ATP + 4 L-glutamate → 10-formyltetrahydrofolate-[Glu](5) + ADP + 3 H2O + H+ + phosphate in the cytosol. Folylpolyglutamate Synthetase (10Fthf) (EC 6.3.2.17), encoded by WOG_RS17345 and WOG_RS17345. MetaNetX MNXR81305.
- H2O + 5,10-Methenyltetrahydrofolate ⇌ 10-Formyltetrahydrofolate + H+ in the cytosol. Methenyltetrahydrofolate Cyclohydrolase (EC 3.5.4.9), encoded by WOG_RS12040 or (WOG_RS08610 and WOG_RS08610). Rhea 23703; KEGG R01655; MetaNetX MNXR101748.
- 2-Amino-4-hydroxy-6-hydroxymethyl-7,8-dihydropteridine diphosphate + 4-Aminobenzoate → Dihydropteroate + Diphosphate in the cytosol. dihydropteroate synthase (EC 2.5.1.15), encoded by 1169305.3.2986.peg. MetaNetX MNXR69004.
- 7,8-dihydroneopterin 3-triphosphate(4-) + 3 H2O → Dihydroneopterin + 2 H+ + 3 phosphate in the cytosol. alkaline phosphatase (Dihydroneopterin) (EC 3.1.3.1), encoded by WOG_RS17580. MetaNetX MNXR603.
- Dihydroneopterin → 2-Amino-4-hydroxy-6-hydroxymethyl-7,8-dihydropteridine + glycolaldehyde in the cytosol. dihydroneopterin aldolase (EC 4.1.2.25), encoded by 1169305.3.2990_7.peg. MetaNetX MNXR1567.
- 2-Amino-4-hydroxy-6-hydroxymethyl-7,8-dihydropteridine + ATP → 2-Amino-4-hydroxy-6-hydroxymethyl-7,8-dihydropteridine diphosphate + AMP + H+ in the cytosol. 2-amino-4-hydroxy-6-hydroxymethyldihydropteridine diphosphokinase (EC 2.7.6.3), encoded by 1169305.3.2989.peg. MetaNetX MNXR55638.
- meso-2,6-Diaminoheptanedioate + H2O + NADP+ ⇌ H+ + L-2-Amino-6-oxopimelate + NADPH + Ammonium in the cytosol. Meso-diaminopimelate D-dehydrogenase (EC 1.4.1.16), encoded by 1169305.3.1408.peg. MetaNetX MNXR93769.
- 5-formyltetrahydrofolate(2-) + ATP → ADP + 5,10-Methenyltetrahydrofolate + phosphate in the cytosol. 5-Formethyltetrahydrofolate Cyclo-Ligase (EC 6.3.3.2), encoded by WOG_RS16920. Rhea 10491; KEGG R02301; MetaNetX MNXR99668.
- 5,10-Methylenetetrahydrofolate + NADP+ ⇌ 5,10-Methenyltetrahydrofolate + NADPH in the cytosol. Methylenetetrahydrofolate Dehydrogenase (NADP) (EC 1.5.1.5), encoded by WOG_RS08610 and WOG_RS08610. Rhea 22815; KEGG R01220; MetaNetX MNXR101749.
- GTP + H2O → Formamidopyrimidine nucleoside triphosphate in the cytosol. GTP 7, 8-8, 9-Dihydrolase (EC 3.5.4.16), encoded by WOG_RS18900. MetaNetX MNXR2834.
- Formamidopyrimidine nucleoside triphosphate + H2O → 2,5-Diaminopyrimidine nucleoside triphosphate + Formate + H+ in the cytosol. Formamidopyrimidine Nucleoside Triphosphate 7, 8-8, 9-Dihydrolase (EC 3.5.4.16), encoded by WOG_RS18900. MetaNetX MNXR85297.
- 2,5-Diaminopyrimidine nucleoside triphosphate → 2,5-Diamino-6-(5-triphosphoryl-3,4-trihydroxy-2-oxopentyl)- amino-4-oxopyrimidine in the cytosol. GTP 7, 8-8, 9-Dihydrolase (EC 3.5.4.16), encoded by WOG_RS18900. MetaNetX MNXR74388.
- 7,8-dihydroneopterin 3-triphosphate(4-) + H2O → 2,5-Diamino-6-(5-triphosphoryl-3,4-trihydroxy-2-oxopentyl)- amino-4-oxopyrimidine in the cytosol. 2-Amino-4-Hydroxy-6- (Erythro-1, 2, 3-Trihydroxypropyl) Dihydropteridine Triphosphate 7, 8-8, 9-Dihydrolase (EC 3.5.4.16), encoded by WOG_RS18900. MetaNetX MNXR74304.
- 5-Methyltetrahydrofolate + NAD+ ⇌ 2 H+ + 5,10-Methylenetetrahydrofolate + NADH in the cytosol. 5-Methyltetrahydrofolate:NAD+ Oxidoreductase / Ec:1.5.1.20, no gene assigned. MetaNetX MNXR3644.

Genes: WOG_RS17580, 1169305.3.1408.peg, WOG_RS11345, 1169305.3.1482_12.peg, 1169305.3.392_12.peg, 1169305.3.2670_11_19.peg, 1169305.3.2990_7.peg, WOG_RS18890, 1169305.3.2986.peg, WOG_RS17345, WOG_RS16920, WOG_RS12040, 1169305.3.2989.peg, WOG_RS08610, WOG_RS18900